One subsystem of iCG875 (xueliang20/MPECMM), a genome-scale metabolic model of Corynebacterium glutamicum ATCC 13032: 10 reactions and 9 genes.
The model file names no subsystems; reactions are grouped by the subsystem or pathway that their identifiers have in BiGG, VMH, KEGG or MetaCyc, so a group may be only a fragment of its pathway.

1. glycerate kinase, EC 2.7.1.31, 2.7.1.165
   ATP + (R)-Glycerate → H+ + ADP + D-Glycerate 2-phosphate  (cytosol)
   Genes: Cgl2080 or Cgl2082

2. phosphoglycerate dehydrogenase, EC 1.1.1.95
   Nicotinamide adenine dinucleotide + 3-Phospho-D-glycerate → Nicotinamide adenine dinucleotide - reduced + H+ + 3-Phosphohydroxypyruvate  (cytosol)
   Genes: Cgl1284

3. phosphoserine transaminase, EC 2.6.1.52
   L-Glutamate + 3-Phosphohydroxypyruvate ⇌ 2-Oxoglutarate + O-Phospho-L-serine  (cytosol)
   Genes: Cgl0828

4. phosphoserine phosphatase (L-serine), EC 3.1.3.3
   H2O + O-Phospho-L-serine → Phosphate + L-Serine  (cytosol)
   Genes: Cgl2522

5. L-serine deaminase, EC 4.3.1.15, 4.3.1.19, 4.3.1.17
   L-Serine → Pyruvate + Ammonium  (cytosol)
   Genes: Cgl1645 or Cgl0978

6. glycine hydroxymethyltransferase, reversible, EC 2.1.2.1
   5,6,7,8-Tetrahydrofolate + L-Serine ⇌ H2O + Glycine + 5,10-Methylenetetrahydrofolate  (cytosol)
   Genes: Cgl0996

7. L-serine dehydrogenase, EC 1.1.1.276
   Nicotinamide adenine dinucleotide phosphate + L-Serine ⇌ 2amsa + H+ + Nicotinamide adenine dinucleotide phosphate - reduced  (cytosol)

8. D-serine dehydrogenase
   Nicotinamide adenine dinucleotide phosphate + D-Serine ⇌ 2amsa + H+ + Nicotinamide adenine dinucleotide phosphate - reduced  (cytosol)

9. sarcosine oxidase, EC 1.5.3.1
   H2O + O2 + Sarcosine → Formaldehyde + Glycine + Hydrogen peroxide  (cytosol)
   Genes: Cgl1581

10. D-serine deaminase, EC 4.3.1.18
   D-Serine → Ammonium + Pyruvate  (cytosol)

Subsystem: Glycine and Serine Metabolism